Astrocyte with PAP GSMM (SchroederLabWSU/ecMMU1868-TPS): Glyoxylate and dicarboxylate metabolism
Organism: Mus musculus
46 reactions and 29 genes.

- Glyoxylate + H2O + NAD+ + 0.0221931 prot_A0A1B0GQX5 -> 2 H+ + NADH + Oxalate in the cytoplasm. Glyoxylate oxidase, encoded by Ldha.
- Glyoxylate + H2O + NAD+ + 0.735765 prot_A0A140LHE8 -> 2 H+ + NADH + Oxalate in the cytoplasm. Glyoxylate oxidase, encoded by Uevld.
- Glyoxylate + H2O + NAD+ + 0.0212487 prot_A0A0N4SVV8 + 0.0221931 prot_A0A1B0GQX5 -> 2 H+ + NADH + Oxalate in the cytoplasm. Glyoxylate oxidase, encoded by Ldhb and Ldha.
- Glyoxylate + H2O + NAD+ + 0.00960148 prot_Q7TNG8 -> 2 H+ + NADH + Oxalate in the cytoplasm. Glyoxylate oxidase, encoded by Ldhd.
- Glyoxylate + H2O + NAD+ + 0.0422433 prot_Q8BVP2 -> 2 H+ + NADH + Oxalate in the cytoplasm. Glyoxylate oxidase, encoded by Ldhal6b.
- Glyoxylate + H2O + NAD+ + 0.0212487 prot_A0A0N4SVV8 -> 2 H+ + NADH + Oxalate in the cytoplasm. Glyoxylate oxidase, encoded by Ldhb.
- Glyoxylate + H2O + NAD+ + 0.0252944 prot_D3YVR7 -> 2 H+ + NADH + Oxalate in the cytoplasm. Glyoxylate oxidase, encoded by Ldhc.
- Glyoxylate + H+ + NADPH + 816.787 prot_B0R075 -> Glycolate + NADP+ in the cytoplasm. Glycolate dehydrogenase (NADP) (EC 1.1.1.79), encoded by Grhpr.
- Glyoxylate [mitochondrion] + H+ [mitochondrion] + NADPH [mitochondrion] + 0.915963 prot_standard [cytoplasm] -> Glycolate [mitochondrion] + NADP+ [mitochondrion]. Glycolate dehydrogenase (NADP), mitochondrial (EC 1.1.1.79), no gene assigned.
- Glycolate [peroxisome] + Oxygen [peroxisome] + 0.344311 prot_Q3UNU6 [cytoplasm] -> Glyoxylate [peroxisome] + Hydrogen Peroxide [peroxisome]. (S)-2-hydroxy-acid oxidase (EC 1.1.3.15), encoded by Hao2.
- Glyoxylate [peroxisome] + H2O [peroxisome] + Oxygen [peroxisome] + 13.7219 prot_Q3UEE8 [cytoplasm] -> Hydrogen Peroxide [peroxisome] + H+ [peroxisome] + Oxalate [peroxisome]. Glyoxylate oxidase, peroxisomal (EC 1.2.3.5), encoded by Hao1.
- Glyoxylate [peroxisome] + H2O [peroxisome] + Oxygen [peroxisome] + 12.9428 prot_Q3UNU6 [cytoplasm] -> Hydrogen Peroxide [peroxisome] + H+ [peroxisome] + Oxalate [peroxisome]. Glyoxylate oxidase, peroxisomal (EC 1.2.3.5), encoded by Hao2.
- Glycolate [peroxisome] + Oxygen [peroxisome] + 0.365037 prot_Q3UEE8 [cytoplasm] -> Glyoxylate [peroxisome] + Hydrogen Peroxide [peroxisome]. (S)-2-hydroxy-acid oxidase (EC 1.1.3.15), encoded by Hao1.
- H+ + 3-Hydroxypyruvate + 0.915963 prot_standard -> CO2 + Glycolaldehyde in the cytoplasm. Hydroxypyruvate decarboxylase (EC 4.1.1.40), no gene assigned.
- Dihydroxyacetone Phosphate + Glycolaldehyde + 6266.67 prot_A6ZI44 -> D-Xylulose 1-Phosphate in the cytoplasm. D-Fructose 1-phosphate D-glyceraldehyde-3-phosphate-lyase (reversible) (EC 4.1.2.19), encoded by Aldoa.
- 0.209939 prot_A6ZI44 + D-Xylulose 1-Phosphate -> Dihydroxyacetone Phosphate + Glycolaldehyde in the cytoplasm. D-Fructose 1-phosphate D-glyceraldehyde-3-phosphate-lyase (EC 4.1.2.19), encoded by Aldoa.
- Dihydroxyacetone Phosphate + Glycolaldehyde + 5489.03 prot_Q3TJ66 -> D-Xylulose 1-Phosphate in the cytoplasm. D-Fructose 1-phosphate D-glyceraldehyde-3-phosphate-lyase (reversible) (EC 4.1.2.19), encoded by Aldob.
- 0.183887 prot_Q3TJ66 + D-Xylulose 1-Phosphate -> Dihydroxyacetone Phosphate + Glycolaldehyde in the cytoplasm. D-Fructose 1-phosphate D-glyceraldehyde-3-phosphate-lyase (EC 4.1.2.19), encoded by Aldob.
- Dihydroxyacetone Phosphate + Glycolaldehyde + 5471.53 prot_P05063 -> D-Xylulose 1-Phosphate in the cytoplasm. D-Fructose 1-phosphate D-glyceraldehyde-3-phosphate-lyase (reversible) (EC 4.1.2.19), encoded by Aldoc.
- 0.183301 prot_P05063 + D-Xylulose 1-Phosphate -> Dihydroxyacetone Phosphate + Glycolaldehyde in the cytoplasm. D-Fructose 1-phosphate D-glyceraldehyde-3-phosphate-lyase (EC 4.1.2.19), encoded by Aldoc.
- Glycolaldehyde + H2O + NAD+ + 0.486927 prot_B7ZN13 -> Glycolate + 2 H+ + NADH in the cytoplasm. Glycolaldehyde dehydrogenase (EC 1.2.1.21), encoded by Aldh3a1.
- Glycolaldehyde + H2O + NAD+ + 3.24983 prot_Q3UIA4 -> Glycolate + 2 H+ + NADH in the cytoplasm. Glycolaldehyde dehydrogenase (EC 1.2.1.21), encoded by Aldh1a3.
- Glycolaldehyde + H2O + NAD+ + 12.3919 prot_A7VL18 -> Glycolate + 2 H+ + NADH in the cytoplasm. Glycolaldehyde dehydrogenase (EC 1.2.1.21), encoded by Aldh9a1.
- Glycolaldehyde + H2O + NAD+ + 3.27697 prot_Q62148 -> Glycolate + 2 H+ + NADH in the cytoplasm. Glycolaldehyde dehydrogenase (EC 1.2.1.21), encoded by Aldh1a2.
- Glycolaldehyde + H2O + NAD+ + 5.12172 prot_B1ATI0 -> Glycolate + 2 H+ + NADH in the cytoplasm. Glycolaldehyde dehydrogenase (EC 1.2.1.21), encoded by Aldh3a2.
- Glycolaldehyde + H2O + NAD+ + 0.630674 prot_A0A087WS45 -> Glycolate + 2 H+ + NADH in the cytoplasm. Glycolaldehyde dehydrogenase (EC 1.2.1.21), encoded by Aldh3b3.
- Glycolaldehyde + H2O + NAD+ + 12.2646 prot_E9Q3E1 -> Glycolate + 2 H+ + NADH in the cytoplasm. Glycolaldehyde dehydrogenase (EC 1.2.1.21), encoded by Aldh3b2.
- Glycolaldehyde + H2O + NAD+ + 1.68194 prot_Q3TX25 -> Glycolate + 2 H+ + NADH in the cytoplasm. Glycolaldehyde dehydrogenase (EC 1.2.1.21), encoded by Aldh3b1.
- Glycolaldehyde + H2O + NAD+ + 12.6083 prot_P24549 -> Glycolate + 2 H+ + NADH in the cytoplasm. Glycolaldehyde dehydrogenase (EC 1.2.1.21), encoded by Aldh1a1.
- Glycolaldehyde + H2O + NAD+ + 3.11991 prot_E9Q1G1 -> Glycolate + 2 H+ + NADH in the cytoplasm. Glycolaldehyde dehydrogenase (EC 1.2.1.21), encoded by Aldh7a1.
- H+ [mitochondrion] + 3-Hydroxypyruvate [mitochondrion] + 0.915963 prot_standard [cytoplasm] -> CO2 [mitochondrion] + Glycolaldehyde [mitochondrion]. Hydroxypyruvate decarboxylase, mitochondria (EC 4.1.1.40), no gene assigned.
- Glycolaldehyde [mitochondrion] + H2O [mitochondrion] + NAD+ [mitochondrion] + 1.7579 prot_A0A1Y7VJ32 [cytoplasm] -> Glycolate [mitochondrion] + 2 H+ [mitochondrion] + NADH [mitochondrion]. Glycolaldehyde dehydrogenase, mitochondrial (EC 1.2.1.21), encoded by Aldh6a1.
- Glycolaldehyde [mitochondrion] + H2O [mitochondrion] + NAD+ [mitochondrion] + 0.225314 prot_B2RS41 [cytoplasm] -> Glycolate [mitochondrion] + 2 H+ [mitochondrion] + NADH [mitochondrion]. Glycolaldehyde dehydrogenase, mitochondrial (EC 1.2.1.21), encoded by Aldh5a1.
- Glycolaldehyde [mitochondrion] + H2O [mitochondrion] + NAD+ [mitochondrion] + 0.113814 prot_Q6P9Q7 [cytoplasm] -> Glycolate [mitochondrion] + 2 H+ [mitochondrion] + NADH [mitochondrion]. Glycolaldehyde dehydrogenase, mitochondrial (EC 1.2.1.21), encoded by Aldh4a1.
- Glycolaldehyde [mitochondrion] + H2O [mitochondrion] + NAD+ [mitochondrion] + 3.85007 prot_D3Z0B4 [cytoplasm] -> Glycolate [mitochondrion] + 2 H+ [mitochondrion] + NADH [mitochondrion]. Glycolaldehyde dehydrogenase, mitochondrial (EC 1.2.1.21), encoded by Aldh18a1.
- Glycolaldehyde [mitochondrion] + H2O [mitochondrion] + NAD+ [mitochondrion] + 0.115055 prot_A0A0G2JF60 [cytoplasm] -> Glycolate [mitochondrion] + 2 H+ [mitochondrion] + NADH [mitochondrion]. Glycolaldehyde dehydrogenase, mitochondrial (EC 1.2.1.21), encoded by Aldh2.
- Glycolaldehyde [mitochondrion] + H2O [mitochondrion] + NAD+ [mitochondrion] + 13.3225 prot_Q9CZS1 [cytoplasm] -> Glycolate [mitochondrion] + 2 H+ [mitochondrion] + NADH [mitochondrion]. Glycolaldehyde dehydrogenase, mitochondrial (EC 1.2.1.21), encoded by Aldh1b1.
- 3 H+ + 2 3-Hydroxypyruvate + NADH + 0.0252944 prot_D3YVR7 -> 2 (S)-Glycerate + NAD+ in the cytoplasm. Hydroxypyruvate Reductase (NADH), encoded by Ldhc.
- 3 H+ + 2 3-Hydroxypyruvate + NADH + 0.00960148 prot_Q7TNG8 -> 2 (S)-Glycerate + NAD+ in the cytoplasm. Hydroxypyruvate Reductase (NADH), encoded by Ldhd.
- 3 H+ + 2 3-Hydroxypyruvate + NADH + 0.0212487 prot_A0A0N4SVV8 -> 2 (S)-Glycerate + NAD+ in the cytoplasm. Hydroxypyruvate Reductase (NADH), encoded by Ldhb.
- 3 H+ + 2 3-Hydroxypyruvate + NADH + 0.0422433 prot_Q8BVP2 -> 2 (S)-Glycerate + NAD+ in the cytoplasm. Hydroxypyruvate Reductase (NADH), encoded by Ldhal6b.
- 3 H+ + 2 3-Hydroxypyruvate + NADH + 0.0221931 prot_A0A1B0GQX5 -> 2 (S)-Glycerate + NAD+ in the cytoplasm. Hydroxypyruvate Reductase (NADH), encoded by Ldha.
- 3 H+ + 2 3-Hydroxypyruvate + NADH + 0.0212487 prot_A0A0N4SVV8 + 0.0221931 prot_A0A1B0GQX5 -> 2 (S)-Glycerate + NAD+ in the cytoplasm. Hydroxypyruvate Reductase (NADH), encoded by Ldhb and Ldha.
- H+ + 3-Hydroxypyruvate + NADPH + 79.2663 prot_B0R075 -> D-Glycerate + NADP+ in the cytoplasm. Hydroxypyruvate reductase (NADPH) (EC 1.1.1.79, 1.1.1.81), encoded by Grhpr.
- ATP + D-Glycerate + 0.915963 prot_standard -> 2-Phospho-D-Glycerate + ADP + H+ in the cytoplasm. Glycerate kinase (EC 2.7.1.165, 2.7.1.31), no gene assigned.
- ATP + 1.32296 prot_Q9CPP1 + D-Xylulose -> ADP + H+ + D-Xylulose 1-Phosphate in the cytoplasm. Ketohexokinase (D-xylulose), encoded by Khk.

Genes: Aldoa, Aldob, Aldoc, Aldh3a1, Aldh1a3, Aldh9a1, Aldh1a2, Aldh3a2, Aldh3b3, Aldh3b2, Aldh3b1, Aldh1a1, Aldh7a1, Aldh6a1, Aldh5a1, Aldh4a1, Aldh18a1, Aldh2, Aldh1b1, Ldha, Uevld, Ldhb, Ldhd, Ldhal6b, Ldhc, Hao1, Hao2, Grhpr, Khk